Path2Models BMID000000140934: Glycerolipid metabolism
Organism: Robiginitalea biformata (strain ATCC BAA-864 / HTCC2501 / KCTC 12146)
8 reactions and 12 genes.
The model assigns no subsystems; reactions are grouped by the KEGG pathway of their KEGG reaction, so a group may be only a fragment of its pathway. Arrows are two-way because the pipeline did not curate directions.

- H(+) + 3-phospho-D-glycerate + ADP ⇌ D-glycerate + ATP in the intracellular. ATP:(R)-glycerate 3-phosphotransferase (EC 2.7.1.31), encoded by RB2501_12422 or MetaCyc_GH7G_1836_MONOMER.
- H2O + D-glyceraldehyde + NAD(+) ⇌ 2 H(+) + NADH(2-) + D-glycerate in the intracellular. D-Glyceraldehyde:NAD+ oxidoreductase (EC 1.2.1.3), encoded by RB2501_07690.
- a 1,2-diacylglycerol-3-phosphate + CoA ⇌ 1-acyl-sn-glycerol 3-phosphate + acyl-CoA in the intracellular. acyl-CoA:1-acyl-sn-glycerol-3-phosphate 2-O-acyltransferase (EC 2.3.1.51), encoded by RB2501_05845 or RB2501_06475 or MetaCyc_GH7G_516_MONOMER.
- CoA + 1-acyl-sn-glycerol 3-phosphate ⇌ acyl-CoA + sn-glycerol 3-phosphate(2-) in the intracellular. acyl-CoA:sn-glycerol-3-phosphate 1-O-acyltransferase (EC 2.3.1.15), no gene assigned.
- H(+) + sn-glycerol 3-phosphate(2-) + ADP ⇌ ATP + alditol in the intracellular. ATP:glycerol 3-phosphotransferase (EC 2.7.1.30), encoded by RB2501_08635 or MetaCyc_GH7G_1077_MONOMER.
- H2O + sn-glycerol 3-phosphate(2-) ⇌ alditol + phosphate in the intracellular. sn-glycerol-3-phosphate phosphohydrolase (EC 3.1.3.21), encoded by RB2501_08635.
- H(+) + a 1,2-diacylglycerol-3-phosphate + ADP ⇌ ATP + 1,2-diacyl-sn-glycerol in the intracellular. ATP:1,2-diacylglycerol 3-phosphotransferase (EC 2.7.1.107), encoded by RB2501_14294 or MetaCyc_GH7G_2211_MONOMER.
- 1,2-diacyl-sn-glycerol + phosphate ⇌ a 1,2-diacylglycerol-3-phosphate + H2O in the intracellular. 1,2-diacyl-sn-glycerol 3-phosphate phosphohydrolase (EC 3.1.3.4, 3.1.3.81), encoded by RB2501_14294 or MetaCyc_GH7G_1660_MONOMER or MetaCyc_GH7G_3097_MONOMER.

Genes: RB2501_12422, MetaCyc_GH7G_1836_MONOMER, RB2501_05845, RB2501_06475, MetaCyc_GH7G_516_MONOMER, RB2501_08635, MetaCyc_GH7G_1077_MONOMER, RB2501_07690, RB2501_14294, MetaCyc_GH7G_2211_MONOMER, MetaCyc_GH7G_1660_MONOMER, MetaCyc_GH7G_3097_MONOMER